Exchange and demand reactions in Lactobacillus sp. UMNPBX4
Subsystem of Lactobacillus sp. UMNPBX4 (Tjmoutinho/Lactobacillus), a genome-scale metabolic model of Lactobacillus sp. UMNPBX4. It holds 91 reactions.

Boundary reactions, extracellular, both ways: H+; L-methionine R-oxide; Pb; Glycine; L-alanylglycine; ala-L-Thr-L; ala-L-glu-L; Salicin; Cd2+; GLUM; D-Fructose; Glycerol-3-phosphate; H2O; Cu2+; D-Mannitol; Cys-Gly; Maltose; Glycerol; Gly-Met; Phosphate; L-Methionine; Zn2+; ala-L-asp-L; Sucrose; Dulcose; Gly-Phe; D-Serine; L-Glutamate; GABA; L-Serine; D-Methionine; N-Acetyl-D-glucosamine; Gly-Cys; Ursin; XAN; Gly-Gln; Riboflavin; Amylotriose; Sorbitol; D-Alanine; Mg; D-Mannose; Gly-Tyr; fe3; Na+; Co2+; L-Methionine S-oxide; Hg2+; Ala-Leu; gly-asp-L; D-Glucose; TRHL; HYXN; gly-pro-L; Maltohexaose; Gly-Leu; O2; gly-glu-L; Ala-Gln; Uracil; L-Glutamine; met-L-ala-L; gly-asn-L; K+; Ala-His; Thiamin; CELB; CO2; Adenosine; Dephospho-CoA; Spermidine; L-Valine; Mn2+; ocdca; Guanosine; Folate; L-Arginine; L-Isoleucine; Heme; Cobinamide; L-Lysine; Cl-; meso-2,6-Diaminopimelate; Menaquinone 7; Ca2+; CoA; NADP; Sulfate; Putrescine; L-Tryptophan.

Boundary reactions, cytosol, both ways: Biomass.